AGORA2 Staphylococcus aureus M1215: Glycolysis/gluconeogenesis
Organism: Staphylococcus aureus M1215
33 reactions and 33 genes.

reaction | equation | compartment | EC | gene rule | PMID
6PHBG: 6-phospho-beta-glucosidase | Water + Salicin 6-phosphate => 2-(Hydroxymethyl)phenol + D-Glucose 6-phosphate | cytosol | 3.2.1.86 | U77_RS15800 | -
G6PI: alpha-D-Glucose 6-phosphate ketol-isomerase | D-Glucose 6-phosphate <=> beta-D-glucose 6-phosphate | cytosol | 5.3.1.9 | U77_RS05605 | -
G6PI3: beta-D-Glucose 6-phosphate ketol-isomerase | beta-D-glucose 6-phosphate <=> D-Fructose 6-phosphate | cytosol | 5.3.1.9 | U77_RS05605 | -
PFK: Phosphofructokinase | ATP + D-Fructose 6-phosphate => ADP + D-Fructose 1,6-bisphosphate + proton | cytosol | 2.7.1.11 | 1158476.3.789_22.peg | -
FBA: Fructose-Bisphosphate Aldolase | D-Fructose 1,6-bisphosphate <=> Dihydroxyacetone phosphate + Glyceraldehyde 3-phosphate | cytosol | 4.1.2.13 | 1158476.3.1256_5.peg or 1158476.3.1732_4.peg | -
TPI: Triose-Phosphate Isomerase | Dihydroxyacetone phosphate <=> Glyceraldehyde 3-phosphate | cytosol | 5.3.1.1 | 1158476.3.2574_45.peg | -
GAPD: Glyceraldehyde-3-Phosphate Dehydrogenase | Glyceraldehyde 3-phosphate + Nicotinamide adenine dinucleotide + hydrogenphosphate <=> 3-Phospho-D-glyceroyl phosphate + proton + Nicotinamide adenine dinucleotide - reduced | cytosol | 1.2.1.12, 1.2.1.59 | - | -
ACYP: Acylphosphatase | 3-Phospho-D-glyceroyl phosphate + Water => 3-Phospho-D-glycerate + proton + hydrogenphosphate | cytosol | 3.6.1.7 | U77_RS07790 | -
PGK: Phosphoglycerate Kinase | 3-Phospho-D-glycerate + ATP <=> 3-Phospho-D-glyceroyl phosphate + ADP | cytosol | 2.7.2.3 | 1158476.3.2573_30.peg | -
GAPD_NADP: D-Glyceraldehyde-3-phosphate:NADP+ oxidoreductase(phosphorylating) | Glyceraldehyde 3-phosphate + Nicotinamide adenine dinucleotide phosphate + hydrogenphosphate <=> 3-Phospho-D-glyceroyl phosphate + proton + Nicotinamide adenine dinucleotide phosphate - reduced | cytosol | 1.2.1.13, 1.2.1.59 | 1158476.3.1071_12.peg or 1158476.3.778_15.peg | -
PGM: Phosphoglycerate Mutase | D-Glycerate 2-phosphate <=> 3-Phospho-D-glycerate | cytosol | 5.4.2.1, 5.4.2.11, 5.4.2.12 | 1158476.3.1542_33.peg or 1158476.3.2575_34.peg | -
FBP: Fructose-Bisphosphatase | D-Fructose 1,6-bisphosphate + Water => D-Fructose 6-phosphate + hydrogenphosphate | cytosol | 3.1.3.11 | 1158476.3.1638_9.peg | -
PGI: Glucose-6-Phosphate Isomerase | D-Glucose 6-phosphate <=> D-Fructose 6-phosphate | cytosol | 5.3.1.9 | 1158476.3.50_27.peg | -
PGMT: Phosphoglucomutase | D-Glucose 1-phosphate <=> D-Glucose 6-phosphate | cytosol | 5.4.2.2, 5.4.2.5, 5.4.2.8 | - | -
6PHBG2: Salicin 6 phosphate glucohydrolase | Water + Salicin 6-phosphate => 2-(Hydroxymethyl)phenol + beta-D-glucose 6-phosphate | cytosol | 3.2.1.86 | U77_RS15800 | -
AB6PGH: Arbutin 6-phosphate glucohydrolase | Arbutin 6-phosphate + Water => D-Glucose 6-phosphate + Hydroquinone | cytosol | 3.2.1.86 | U77_RS15800 | -
AB6PGH2: Arbutin 6-phosphate glucohydrolase | Arbutin 6-phosphate + Water => beta-D-glucose 6-phosphate + Hydroquinone | cytosol | 3.2.1.86 | U77_RS15800 | -
ALCD2x: alcohol dehydrogenase (ethanol) | Ethanol + Nicotinamide adenine dinucleotide <=> Acetaldehyde + proton + Nicotinamide adenine dinucleotide - reduced | cytosol | 1.1.1.1, 1.1.1.71 | U77_RS17415 or U77_RS15220 | -
ALDD2x: Aldehyde Dehydrogenase (Acetaldehyde, NAD) | Acetaldehyde + Water + Nicotinamide adenine dinucleotide => Acetate + 2 proton + Nicotinamide adenine dinucleotide - reduced | cytosol | 1.2.1.3, 1.2.1.5 | U77_RS11665 or U77_RS10775 | -
ACS: Acetyl Coenzyme A Synthetase | Acetate + ATP + Coenzyme A => Acetyl-CoA + AMP + Diphosphate | cytosol | 6.2.1.1 | U77_RS09360 | -
PDHbr: pyruvate dehydrogenase (dihydrolipoamide) reversible | S-Acetyldihydrolipoamide + Coenzyme A <=> Acetyl-CoA + dihydrolipoamide | cytosol | 2.3.1.12 | U77_RS06250 | -
PDHc: pyruvate dehydrogenase (dihydrolipoamide dehydrogenase) | dihydrolipoamide + Nicotinamide adenine dinucleotide => proton + lipoamide + Nicotinamide adenine dinucleotide - reduced | cytosol | 1.8.1.4 | U77_RS08325 or U77_RS06255 or U77_RS17360 | -
THMPPC: Thiamin diphosphate carboxylase | Acetaldehyde + Thiamine diphosphate <=> Hydroxy ethyl Thiamin diphosphate | cytosol | - | U77_RS15415 | -
ALDD8x: aldehyde dehydrogenase D glyceraldehyde NAD | D-Glyceraldehyde + Water + Nicotinamide adenine dinucleotide => D-glycerate + 2 proton + Nicotinamide adenine dinucleotide - reduced | cytosol | - | U77_RS10775 or U77_RS11665 | -
BGLA1: 6-phospho-beta-glucosidase | 6-Phospho-beta-D-glucosyl-(1,4)-D-glucose + Water => D-Glucose 6-phosphate + D-glucose | cytosol | 3.2.1.86 | U77_RS15800 | -
GALM1r: aldose 1-epimerase (glucose), reversible | beta D-glucose <=> D-glucose | cytosol | 5.1.3.3 | U77_RS12715 | -
HEX1: Hexokinase (D-Glucose:ATP) | ATP + D-glucose => ADP + D-Glucose 6-phosphate + proton | cytosol | 2.7.1.1, 2.7.1.2 | U77_RS08465 | -
ENO: Enolase | D-Glycerate 2-phosphate <=> Water + Phosphoenolpyruvate | cytosol | 4.2.1.11 | 1158476.3.2576_3.peg | -
PYK: Pyruvate Kinase | ADP + proton + Phosphoenolpyruvate => ATP + Pyruvate | cytosol | 2.7.1.40 | 1158476.3.788_36.peg | -
LDH_L: L-Lactate Dehydrogenase | L-lactate + Nicotinamide adenine dinucleotide <=> proton + Nicotinamide adenine dinucleotide - reduced + Pyruvate | cytosol | 1.1.1.27 | U77_RS14000 or U77_RS15675 | -
FRUK: fructose-1-phosphate kinase | ATP + D-Fructose 1-phosphate => ADP + D-Fructose 1,6-bisphosphate + proton | cytosol | 2.7.1.56 | U77_RS17865 and U77_RS12025 | -
HEXb: ATPD-glucose 6-phosphotransferase | ATP + beta D-glucose => ADP + beta-D-glucose 6-phosphate + proton | cytosol | 2.7.1.1 | U77_RS08465 | -
PFK_2: Phosphofructokinase | ATP + D-Tagatose 6-phosphate => ADP + proton + D-Tagatose 1,6-biphosphate | cytosol | 2.7.1.11 | (U77_RS17865 and U77_RS12025) or U77_RS09190 | -